Transport in Nitrosomonas europaea
Subsystem of iGC535_HCO3High (abzuniga22/gem3), a genome-scale metabolic model of Nitrosomonas europaea. It holds 5 reactions and 2 genes.

reaction | equation | compartment | EC | gene rule | PMID
HCO3tex: Bicarbonate transport via diffusion (extracellular to periplasm) | Bicarbonate [exit] <-> Bicarbonate [periplasm] | several | - | - | -
H2CO3_NAt_syn: Bicarbonate transport (Na/HCO3 cotransport periplasme) | Sodium [periplasm] + Bicarbonate [periplasm] -> Bicarbonate [cytosol] + Sodium [cytosol] | several | - | - | -
UAAGMDtex: Uaagmda transport (periplasm) | Undecaprenyl-diphospho-N-acetylmuramoyl-(N-acetylglucosamine)-L-ala-D-glu-meso-2,6-diaminopimeloyl-D-ala-D-ala [exit] <-> Undecaprenyl-diphospho-N-acetylmuramoyl-(N-acetylglucosamine)-L-ala-D-glu-meso-2,6-diaminopimeloyl-D-ala-D-ala [periplasm] | several | - | - | -
UAAGMDtpp: Uaagmda transport (periplasm) | Undecaprenyl-diphospho-N-acetylmuramoyl-(N-acetylglucosamine)-L-ala-D-glu-meso-2,6-diaminopimeloyl-D-ala-D-ala [periplasm] <-> Undecaprenyl-diphospho-N-acetylmuramoyl-(N-acetylglucosamine)-L-ala-D-glu-meso-2,6-diaminopimeloyl-D-ala-D-ala [cytosol] | several | - | - | -
TOLtex: Toluene outer membrane porin transport | Toluene [exit] <-> Toluene [periplasm] | several | - | ALW85_RS13290 or ALW85_RS05345 | -